One subsystem of AGORA2 Escherichia coli 179550, a genome-scale metabolic model of Escherichia coli 179550, version 2.01: 7 reactions and 6 genes.

1. CMP-N-acetylneuraminate:alpha-N-acetylneuraminyl-2,3-beta-D-galactoside alpha-2,8-N-acetylneuraminyltransferase
   CMP-N-acetyl-beta-neuraminate(2-) + alpha-N-acetylneuraminosyl-(2->3)-beta-D-galactosyl-(1->4)-beta-D-glucosylceramide(1-) <=> CMP + GD3 + H+  (cytosol)
   Genes: EC179550_RS04450

2. CMP-N-acetylneuraminate:alpha-N-acetylneuraminyl-2,3-beta-D-galactoside alpha-2,8-N-acetylneuraminyltransferase
   alpha-N-Acetylneuraminyl-2,3-beta-D-galactosyl-R + CMP-N-acetyl-beta-neuraminate(2-) <=> alpha-N-Acetylneuraminyl-2,8-alpha-N-acetylneuraminyl-2,3-beta-D- galactosyl-R + CMP + H+  (cytosol)
   Genes: EC179550_RS04450

3. Acylneuraminyl hydrolase
   N-acetylneuraminate + GT1b <=> GQ1 + H2O  (cytosol)
   Genes: WP_001388062.1

4. Acylneuraminyl hydrolase
   N-acetylneuraminate + D-galactosyl-N-acylsphingosine + H+ <=> N-Acetylneuraminyl-Galactosylceramide + H2O  (cytosol)
   Genes: WP_001388062.1

5. beta-L-galactose-1-phosphate phosphohydrolase
   D-galactopyranose 1-phosphate + H2O <=> L-Galactose + phosphate  (cytosol)
   Genes: WP_001388000.1

6. D-Galactosyl-N-acetyl-D-galactosaminyl-(N-acetylneuraminyl)-D- galactosyl-D-glucosylceramide galactohydrolase
   ganglioside GM1 + H2O <=> N-Acetyl-D-galactosaminyl-1,4-beta-N-acetylneuraminyl-2,3-alpha-D- galactosyl-1,4-beta-D-glucosylceramide + D-Galactose  (cytosol)
   Genes: EC179550_RS04060

7. UDP-alpha-D-galactose:D-galactosyl-(1->4)-beta-D-glucosyl-R 3-beta-galactosyltransferase
   D-Galactosyl-1,4-beta-D-glucosyl-R + UDP-D-galactose(2-) <=> D-Galactosyl-1,3-beta-D-galactosyl-1,4-beta-D-glucosyl-R + H+ + UDP  (cytosol)
   Genes: EC179550_RS03230 or WP_000139654.1

Genes: EC179550_RS04450, WP_001388062.1, WP_001388000.1, EC179550_RS04060, EC179550_RS03230, WP_000139654.1

Subsystem: N-glycan degradation